Transport, periplasmatic in Salmonella enterica subsp enterica serovar Schwarzengrund str SL480 (part 4 of 5)
Subsystem of AGORA2 Salmonella enterica subsp enterica serovar Schwarzengrund str SL480, a genome-scale metabolic model of Salmonella enterica subsp enterica serovar Schwarzengrund str SL480, version 2.01. It holds 1059 reactions.

634. Indanyl Glucuronide M1 diffusion extracellular to periplasm (INV_M1tex)
   Indanyl Glucuronide M1 [extracellular space] <-> Indanyl Glucuronide M1 [periplasm]

635. Glucuronate transport in via proton symport Indanyl Glucuronide M1, periplasmatic (INV_M1t2pp)
   H+ [periplasm] + Indanyl Glucuronide M1 [periplasm] -> H+ [cytosol] + Indanyl Glucuronide M1 [cytosol]

636. beta-glucuronidase reaction product export Indinavir, periplasmatic (INVtepp)
   Indinavir [cytosol] -> Indinavir [periplasm]

637. Indinavir diffusion extracellular to periplasm (INVtex)
   Indinavir [extracellular space] <-> Indinavir [periplasm]

638. Isoniazid diffusion extracellular to periplasm (ISNZDtex)
   Isoniazid [extracellular space] <-> Isoniazid [periplasm]

639. Isoniazid permease, periplasmatic (ISNZDppp)
   Isoniazid [periplasm] <-> Isoniazid [cytosol]

640. Isosorbide 5-Mononitrate 2-Beta-D-Glucuronide diffusion extracellular to periplasm (ISOSORBIDE_5MN_GLCtex)
   Isosorbide 5-Mononitrate 2-Beta-D-Glucuronide [extracellular space] <-> Isosorbide 5-Mononitrate 2-Beta-D-Glucuronide [periplasm]

641. Glucuronate transport in via proton symport Isosorbide 5-Mononitrate 2-Beta-D-Glucuronide, periplasmatic (ISOSORBIDE_5MN_GLCt2pp)
   H+ [periplasm] + Isosorbide 5-Mononitrate 2-Beta-D-Glucuronide [periplasm] -> H+ [cytosol] + Isosorbide 5-Mononitrate 2-Beta-D-Glucuronide [cytosol]

642. beta-glucuronidase reaction product export Isosorbide 5-Mononitrate, periplasmatic (ISOSORBIDE_5MNtepp)
   Isosorbide 5-Mononitrate [cytosol] -> Isosorbide 5-Mononitrate [periplasm]

643. Isosorbide 5-Mononitrate  diffusion extracellular to periplasm (ISOSORBIDE_5MNtex)
   Isosorbide 5-Mononitrate [extracellular space] <-> Isosorbide 5-Mononitrate [periplasm]

644. Ketoprofen Glucuronide diffusion extracellular to periplasm (KPROFEN_GLCtex)
   Ketoprofen Glucuronide [extracellular space] <-> Ketoprofen Glucuronide [periplasm]

645. Glucuronate transport in via proton symport Ketoprofen Glucuronide, periplasmatic (KPROFEN_GLCt2pp)
   H+ [periplasm] + Ketoprofen Glucuronide [periplasm] -> H+ [cytosol] + Ketoprofen Glucuronide [cytosol]

646. beta-glucuronidase reaction product export Ketoprofen (2-(3-Benzoylphenyl)Propionic Acid), periplasmatic (KPROFENtepp)
   Ketoprofen (2-(3-Benzoylphenyl)Propionic Acid) [cytosol] -> Ketoprofen (2-(3-Benzoylphenyl)Propionic Acid) [periplasm]

647. Ketoprofen (2-(3-Benzoylphenyl)Propionic Acid) diffusion extracellular to periplasm (KPROFENtex)
   Ketoprofen (2-(3-Benzoylphenyl)Propionic Acid) [extracellular space] <-> Ketoprofen (2-(3-Benzoylphenyl)Propionic Acid) [periplasm]

648. potassium diffusion extracellular to periplasm (Ktex)
   potassium [extracellular space] <-> potassium [periplasm]

649. potassium transport via uniport reversible (facilitated diffusion), periplasmatic (Kt1rpp)
   potassium [periplasm] <-> potassium [cytosol]

650. potassium proton antiporter irreversible, periplasmatic (Kt3pp)
   H+ [periplasm] + potassium [cytosol] -> H+ [cytosol] + potassium [periplasm]

651. D-lactate diffusion extracellular to periplasm (LAC_Dtex)
   D-lactate [extracellular space] <-> D-lactate [periplasm]

652. D-Lactate Transport via Proton Symport, periplasmatic (D_LACt2pp)
   H+ [periplasm] + D-lactate [periplasm] <-> H+ [cytosol] + D-lactate [cytosol]

653. L-lactate diffusion extracellular to periplasm (LAC_Ltex)
   L-lactate [extracellular space] <-> L-lactate [periplasm]

654. L-Lactate Reversible Transport via Proton Symport, periplasmatic (L_LACt2rpp)
   H+ [periplasm] + L-lactate [periplasm] <-> H+ [cytosol] + L-lactate [cytosol]

655. L-leucine diffusion extracellular to periplasm (LEU_Ltex)
   L-leucine [extracellular space] <-> L-leucine [periplasm]

656. L-leucine transport via ABC system, periplasmatic (LEUabcpp)
   ATP [cytosol] + H2O [cytosol] + L-leucine [periplasm] -> ADP [cytosol] + H+ [cytosol] + L-leucine [cytosol] + phosphate [cytosol]

657. L-leucine reversible transport via proton symport, periplasmatic (LEUt2rpp)
   H+ [periplasm] + L-leucine [periplasm] <-> H+ [cytosol] + L-leucine [cytosol]

658. beta-glucuronidase reaction product export Losartan-E3174/ losartan-M6, periplasmatic (LST4EXPtepp)
   Losartan-E3174/ losartan-M6 [cytosol] -> Losartan-E3174/ losartan-M6 [periplasm]

659. Losartan-E3174/ losartan-M6 diffusion extracellular to periplasm (LST4EXPtex)
   Losartan-E3174/ losartan-M6 [extracellular space] <-> Losartan-E3174/ losartan-M6 [periplasm]

660. Losartan-N1-glucuronide diffusion extracellular to periplasm (LSTN1GLUCtex)
   Losartan-N1-glucuronide [extracellular space] <-> Losartan-N1-glucuronide [periplasm]

661. Glucuronate transport in via proton symport Losartan-N1-glucuronide, periplasmatic (LSTN1GLUCt2pp)
   H+ [periplasm] + Losartan-N1-glucuronide [periplasm] -> H+ [cytosol] + Losartan-N1-glucuronide [cytosol]

662. Losartan-M4 (glucuronide derivative) diffusion extracellular to periplasm (LSTNM4tex)
   Losartan-M4 (glucuronide derivative) [extracellular space] <-> Losartan-M4 (glucuronide derivative) [periplasm]

663. Glucuronate transport in via proton symport Losartan-M4 (glucuronide derivative), periplasmatic (LSTNM4t2pp)
   H+ [periplasm] + Losartan-M4 (glucuronide derivative) [periplasm] -> H+ [cytosol] + Losartan-M4 (glucuronide derivative) [cytosol]

664. Losartan-N2-glucuronide / Losartan-M7 diffusion extracellular to periplasm (LSTNM7tex)
   Losartan-N2-glucuronide / Losartan-M7 [extracellular space] <-> Losartan-N2-glucuronide / Losartan-M7 [periplasm]

665. Glucuronate transport in via proton symport Losartan-N2-glucuronide / Losartan-M7, periplasmatic (LSTNM7t2pp)
   H+ [periplasm] + Losartan-N2-glucuronide / Losartan-M7 [periplasm] -> H+ [cytosol] + Losartan-N2-glucuronide / Losartan-M7 [cytosol]

666. beta-glucuronidase reaction product export Losartan, periplasmatic (LSTNtepp)
   Losartan [cytosol] -> Losartan [periplasm]

667. Losartan diffusion extracellular to periplasm (LSTNtex)
   Losartan [extracellular space] <-> Losartan [periplasm]

668. Glycodeoxycholic Acid diffusion extracellular to periplasm (M01989tex)
   Glycodeoxycholic Acid [extracellular space] <-> Glycodeoxycholic Acid [periplasm]

669. Maltohexaose diffusion extracellular to periplasm (MALTHXtex)
   Maltohexaose [extracellular space] <-> Maltohexaose [periplasm]

670. maltohexaose transport via ABC system, periplasmatic (MALTHXabcpp)
   ATP [cytosol] + H2O [cytosol] + Maltohexaose [periplasm] -> ADP [cytosol] + H+ [cytosol] + Maltohexaose [cytosol] + phosphate [cytosol]

671. maltotriose diffusion extracellular to periplasm (MALTTRtex)
   maltotriose [extracellular space] <-> maltotriose [periplasm]

672. Maltotriose transport via ABC system, periplasmatic (MALTTRabcpp), EC 3.6.3
   ATP [cytosol] + H2O [cytosol] + maltotriose [periplasm] -> ADP [cytosol] + H+ [cytosol] + maltotriose [cytosol] + phosphate [cytosol]

673. Maltose diffusion extracellular to periplasm (MALTtex)
   Maltose [extracellular space] <-> Maltose [periplasm]

674. maltose transport via ABC system, periplasmatic (MALTabcpp), EC 3.6.3.19
   ATP [cytosol] + H2O [cytosol] + Maltose [periplasm] -> ADP [cytosol] + H+ [cytosol] + Maltose [cytosol] + phosphate [cytosol]

675. maltose transport via PEP:Pyr PTS, periplasmatic (MALTptspp)
   Maltose [periplasm] + Phosphoenolpyruvate [cytosol] -> Maltose 6-phosphate [cytosol] + Pyruvate [cytosol]

676. (S)-malate(2-) diffusion extracellular to periplasm (MAL_Ltex)
   L-malate [extracellular space] <-> L-malate [periplasm]

677. na1[c]/malate symporter, periplasmatic (MALNAtpp)
   L-malate [periplasm] + Sodium [periplasm] <-> L-malate [cytosol] + Sodium [cytosol]

678. L-malate reversible transport via proton symport, periplasmatic (MALt2rpp)
   H+ [periplasm] + L-malate [periplasm] <-> H+ [cytosol] + L-malate [cytosol]

679. Malate transport via proton symport (2 H), periplasmatic (MALt2_2pp)
   2 H+ [periplasm] + L-malate [periplasm] -> 2 H+ [cytosol] + L-malate [cytosol]

680. D-Mannose 6-phosphate diffusion extracellular to periplasm (MAN6Ptex)
   D-Mannose 6-phosphate [extracellular space] <-> D-Mannose 6-phosphate [periplasm]

681. Mannose-6-phosphate transport via phosphate antiport, periplasmatic (MAN6Pt6_2pp)
   D-Mannose 6-phosphate [periplasm] + 2 phosphate [cytosol] -> D-Mannose 6-phosphate [cytosol] + 2 phosphate [periplasm]

682. D-Mannose diffusion extracellular to periplasm (MANtex)
   D-Mannose [extracellular space] <-> D-Mannose [periplasm]

683. mannose transport via ABC transporter, periplasmatic (MANabcpp)
   ATP [cytosol] + H2O [cytosol] + D-Mannose [periplasm] -> ADP [cytosol] + H+ [cytosol] + D-Mannose [cytosol] + phosphate [cytosol]

684. D-mannose transport via PEP:Pyr PTS, periplasmatic (MANptspp)
   D-Mannose [periplasm] + Phosphoenolpyruvate [cytosol] -> D-Mannose 6-phosphate [cytosol] + Pyruvate [cytosol]

685. Midazolam-Glucuronide diffusion extracellular to periplasm (MDZGLCtex)
   Midazolam-Glucuronide [extracellular space] <-> Midazolam-Glucuronide [periplasm]

686. Glucuronate transport in via proton symport Midazolam-glucuronide, periplasmatic (MDZGLCt2pp)
   H+ [periplasm] + Midazolam-Glucuronide [periplasm] -> H+ [cytosol] + Midazolam-Glucuronide [cytosol]

687. Midazolam Glucuronide diffusion extracellular to periplasm (MDZ_GLCtex)
   Midazolam Glucuronide [extracellular space] <-> Midazolam Glucuronide [periplasm]

688. Glucuronate transport in via proton symport Midazolam Glucuronide, periplasmatic (MDZ_GLCt2pp)
   H+ [periplasm] + Midazolam Glucuronide [periplasm] -> H+ [cytosol] + Midazolam Glucuronide [cytosol]

689. beta-glucuronidase reaction product export Midazolam, periplasmatic (MDZtepp)
   Midazolam [cytosol] -> Midazolam [periplasm]

690. Midazolam diffusion extracellular to periplasm (MDZtex)
   Midazolam [extracellular space] <-> Midazolam [periplasm]

691. Melibiose diffusion extracellular to periplasm (MELIBtex)
   Melibiose [extracellular space] <-> Melibiose [periplasm]

692. melibiose transport via ABC system (import), periplasmatic (MELIBabcpp)
   ATP [cytosol] + H2O [cytosol] + Melibiose [periplasm] -> ADP [cytosol] + H+ [cytosol] + Melibiose [cytosol] + phosphate [cytosol]

693. Melibiose transport in via symport, reversible, periplasmatic (MELIBt2rpp)
   H+ [periplasm] + Melibiose [periplasm] <-> H+ [cytosol] + Melibiose [cytosol]

694. L-methionyl-L-alanine diffusion extracellular to periplasm (METALAtex)
   L-methionyl-L-alanine [extracellular space] <-> L-methionyl-L-alanine [periplasm]

695. L-methionyl-L-alanine transport via ABC system, periplasmatic (METALAabcpp)
   ATP [cytosol] + H2O [cytosol] + L-methionyl-L-alanine [periplasm] -> ADP [cytosol] + H+ [cytosol] + L-methionyl-L-alanine [cytosol] + phosphate [cytosol]

696. L-methionine-R-sulfoxide diffusion extracellular to periplasm (METSOX_R_Ltex)
   L-methionine-R-sulfoxide [extracellular space] <-> L-methionine-R-sulfoxide [periplasm]

697. L-methionine R-oxide transport via ABC system, periplasmatic (METSOX2abcpp)
   ATP [cytosol] + H2O [cytosol] + L-methionine-R-sulfoxide [periplasm] -> ADP [cytosol] + H+ [cytosol] + L-methionine-R-sulfoxide [cytosol] + phosphate [cytosol]

698. L-Methionine Sulfoxide diffusion extracellular to periplasm (METSOX_S_Ltex)
   L-Methionine Sulfoxide [extracellular space] <-> L-Methionine Sulfoxide [periplasm]

699. L-methionine S-oxide transport via ABC system, periplasmatic (METSOX1abcpp)
   ATP [cytosol] + H2O [cytosol] + L-Methionine Sulfoxide [periplasm] -> ADP [cytosol] + H+ [cytosol] + L-Methionine Sulfoxide [cytosol] + phosphate [cytosol]

700. D-Methionine diffusion extracellular to periplasm (MET_Dtex)
   D-Methionine [extracellular space] <-> D-Methionine [periplasm]

701. D-methionine transport via ABC system, periplasmatic (METDabcpp)
   ATP [cytosol] + H2O [cytosol] + D-Methionine [periplasm] -> ADP [cytosol] + H+ [cytosol] + D-Methionine [cytosol] + phosphate [cytosol]

702. L-methionine diffusion extracellular to periplasm (MET_Ltex)
   L-methionine [extracellular space] <-> L-methionine [periplasm]

703. L-methionine transport via ABC system, periplasmatic (METabcpp)
   ATP [cytosol] + H2O [cytosol] + L-methionine [periplasm] -> ADP [cytosol] + H+ [cytosol] + L-methionine [cytosol] + phosphate [cytosol]

704. magnesium diffusion extracellular to periplasm (MG2tex)
   magnesium [extracellular space] <-> magnesium [periplasm]

705. magnesium transport via ABC system, periplasmatic (MG2abcpp)
   ATP [cytosol] + H2O [cytosol] + magnesium [periplasm] -> ADP [cytosol] + H+ [cytosol] + magnesium [cytosol] + phosphate [cytosol]

706. magnesium transport in/out via permease (no H+), periplasmatic (MGt5pp)
   magnesium [cytosol] <-> magnesium [periplasm]

707. Misonidazole Glucuronide diffusion extracellular to periplasm (MISO_GLCtex)
   Misonidazole Glucuronide [extracellular space] <-> Misonidazole Glucuronide [periplasm]

708. Glucuronate transport in via proton symport Misonidazole Glucuronide, periplasmatic (MISO_GLCt2pp)
   H+ [periplasm] + Misonidazole Glucuronide [periplasm] -> H+ [cytosol] + Misonidazole Glucuronide [cytosol]

709. beta-glucuronidase reaction product export Misonidazole, periplasmatic (MISOtepp)
   Misonidazole [cytosol] -> Misonidazole [periplasm]

710. Misonidazole diffusion extracellular to periplasm (MISOtex)
   Misonidazole [extracellular space] <-> Misonidazole [periplasm]

711. Mn2+ diffusion extracellular to periplasm (MN2tex)
   Mn2+ [extracellular space] <-> Mn2+ [periplasm]

712. manganese transport via ABC system, periplasmatic (MNabcpp)
   ATP [cytosol] + H2O [cytosol] + Mn2+ [periplasm] -> ADP [cytosol] + H+ [cytosol] + Mn2+ [cytosol] + phosphate [cytosol]

713. manganese transport in via proton symport, periplasmatic (MNt2pp)
   H+ [periplasm] + Mn2+ [periplasm] -> H+ [cytosol] + Mn2+ [cytosol]

714. D-Mannitol diffusion extracellular to periplasm (MNLtex)
   D-Mannitol [extracellular space] <-> D-Mannitol [periplasm]

715. mannitol transport via PEP:Pyr PTS, periplasmatic (MNLptspp)
   D-Mannitol [periplasm] + Phosphoenolpyruvate [cytosol] -> D-Mannitol 1-phosphate [cytosol] + Pyruvate [cytosol]

716. Morphine 3-Glucuronide diffusion extracellular to periplasm (MRPHN_3GLCtex)
   Morphine 3-Glucuronide [extracellular space] <-> Morphine 3-Glucuronide [periplasm]

717. Glucuronate transport in via proton symport Morphine 3-Glucuronide, periplasmatic (MRPHN_3GLCt2pp)
   H+ [periplasm] + Morphine 3-Glucuronide [periplasm] -> H+ [cytosol] + Morphine 3-Glucuronide [cytosol]

718. Morphine 6-Glucuronide diffusion extracellular to periplasm (MRPHN_6GLCtex)
   Morphine 6-Glucuronide [extracellular space] <-> Morphine 6-Glucuronide [periplasm]

719. Glucuronate transport in via proton symport Morphine 6-Glucuronide, periplasmatic (MRPHN_6GLCt2pp)
   H+ [periplasm] + Morphine 6-Glucuronide [periplasm] -> H+ [cytosol] + Morphine 6-Glucuronide [cytosol]

720. beta-glucuronidase reaction product export Morphine, periplasmatic (MRPHNtepp)
   Morphine [cytosol] -> Morphine [periplasm]

721. Morphine diffusion extracellular to periplasm (MRPHNtex)
   Morphine [extracellular space] <-> Morphine [periplasm]

722. Metronidazole Beta-D-Glucuronide diffusion extracellular to periplasm (MTZ_GLCtex)
   Metronidazole Beta-D-Glucuronide [extracellular space] <-> Metronidazole Beta-D-Glucuronide [periplasm]

723. Glucuronate transport in via proton symport Metronidazole Beta-D-Glucuronide, periplasmatic (MTZ_GLCt2pp)
   H+ [periplasm] + Metronidazole Beta-D-Glucuronide [periplasm] -> H+ [cytosol] + Metronidazole Beta-D-Glucuronide [cytosol]

724. beta-glucuronidase reaction product export Metronidazole, periplasmatic (MTZtepp)
   Metronidazole [cytosol] -> Metronidazole [periplasm]

725. Metronidazole diffusion extracellular to periplasm (MTZtex)
   Metronidazole [extracellular space] <-> Metronidazole [periplasm]

726. Sodium diffusion extracellular to periplasm (NA1tex)
   Sodium [extracellular space] <-> Sodium [periplasm]

727. sodium transport out via proton antiport, periplasmatic (NAt3pp)
   H+ [periplasm] + Sodium [cytosol] -> H+ [cytosol] + Sodium [periplasm]

728. Transport of Ammonium ion, periplasmatic (NH4tbpp)
   Ammonium [periplasm] <-> Ammonium [cytosol]

729. Ammonium diffusion extracellular to periplasm (NH4tex)
   Ammonium [extracellular space] <-> Ammonium [periplasm]

730. nickel diffusion extracellular to periplasm (NI2tex)
   nickel [extracellular space] <-> nickel [periplasm]

731. nickel transport via ABC system, periplasmatic (NIabcpp)
   ATP [cytosol] + H2O [cytosol] + nickel [periplasm] -> ADP [cytosol] + H+ [cytosol] + nickel [cytosol] + phosphate [cytosol]

732. NMN diffusion extracellular to periplasm (NMNtex)
   NMN [extracellular space] <-> NMN [periplasm]

733. NMN permease, periplasmatic (NMNPpp)
   NMN [periplasm] -> NMN [cytosol]

734. Nitrite diffusion extracellular to periplasm (NO2tex)
   Nitrite [extracellular space] <-> Nitrite [periplasm]

735. nitrite transport in via proton symport, irreversible, periplasmatic (NO2t2pp)
   H+ [periplasm] + Nitrite [periplasm] -> H+ [cytosol] + Nitrite [cytosol]

736. Nitrate diffusion extracellular to periplasm (NO3tex)
   Nitrate [extracellular space] <-> Nitrate [periplasm]

737. nitrate transport in via proton symport, periplasmatic (NO3t2pp)
   H+ [periplasm] + Nitrate [periplasm] -> H+ [cytosol] + Nitrate [cytosol]

738. Nisoldipine (M5) Glucuronide diffusion extracellular to periplasm (NSLDP_M5_GLCtex)
   Nisoldipine (M5) Glucuronide [extracellular space] <-> Nisoldipine (M5) Glucuronide [periplasm]

739. Glucuronate transport in via proton symport Nisoldipine (M5) Glucuronide, periplasmatic (NSLDP_M5_GLCt2pp)
   H+ [periplasm] + Nisoldipine (M5) Glucuronide [periplasm] -> H+ [cytosol] + Nisoldipine (M5) Glucuronide [cytosol]

740. beta-glucuronidase reaction product export Nisoldipine (M5), periplasmatic (NSLDP_M5tepp)
   Nisoldipine (M5) [cytosol] -> Nisoldipine (M5) [periplasm]

741. Nisoldipine (M5) diffusion extracellular to periplasm (NSLDP_M5tex)
   Nisoldipine (M5) [extracellular space] <-> Nisoldipine (M5) [periplasm]

742. Norverapamil Glucuronide diffusion extracellular to periplasm (NVERP_GLCtex)
   Norverapamil Glucuronide [extracellular space] <-> Norverapamil Glucuronide [periplasm]

743. Glucuronate transport in via proton symport Norverapamil Glucuronide, periplasmatic (NVERP_GLCt2pp)
   H+ [periplasm] + Norverapamil Glucuronide [periplasm] -> H+ [cytosol] + Norverapamil Glucuronide [cytosol]

744. Norverapamil diffusion extracellular to periplasm (NVERPtex)
   Norverapamil [extracellular space] <-> Norverapamil [periplasm]

745. N-Hydroxylated Phenacetin Glucuronide diffusion extracellular to periplasm (N_OH_PHTN_GLCtex)
   N-Hydroxylated Phenacetin Glucuronide [extracellular space] <-> N-Hydroxylated Phenacetin Glucuronide [periplasm]

746. Glucuronate transport in via proton symport N-Hydroxylated Phenacetin Glucuronide, periplasmatic (N_OH_PHTN_GLCt2pp)
   N-Hydroxylated Phenacetin Glucuronide [periplasm] + H+ [periplasm] -> N-Hydroxylated Phenacetin Glucuronide [cytosol] + H+ [cytosol]

747. beta-glucuronidase reaction product export N-Hydroxylated Phenacetin, periplasmatic (N_OH_PHTNtepp)
   N-Hydroxylated Phenacetin [cytosol] -> N-Hydroxylated Phenacetin [periplasm]

748. N-Hydroxylated Phenacetin diffusion extracellular to periplasm (N_OH_PHTNtex)
   N-Hydroxylated Phenacetin [extracellular space] <-> N-Hydroxylated Phenacetin [periplasm]

749. O2 transport in via diffusion, periplasmatic (O2t5ipp)
   O2 [periplasm] -> O2 [cytosol]

750. O2 diffusion extracellular to periplasm (O2tex)
   O2 [extracellular space] <-> O2 [periplasm]

751. Oxaloacetate diffusion extracellular to periplasm (OAAtex), EC 5.3.2.2
   Oxaloacetate [extracellular space] <-> Oxaloacetate [periplasm]

752. Oxaloacetate transport in via proton symport reversible, periplasmatic (OAAt2rpp)
   H+ [periplasm] + Oxaloacetate [periplasm] <-> H+ [cytosol] + Oxaloacetate [cytosol]

753. octadecanoate (n-C18:0) diffusion extracellular to periplasm (OCDCAtex)
   octadecanoate (n-C18:0) [extracellular space] <-> octadecanoate (n-C18:0) [periplasm]

754. Octadecanoate transport via proton symport, periplasmatic (OCDCAt2pp)
   H+ [periplasm] + octadecanoate (n-C18:0) [periplasm] -> H+ [cytosol] + octadecanoate (n-C18:0) [cytosol]

755. O-Desmethylepigalantamine Glucuronide diffusion extracellular to periplasm (ODSM_EGLTMN_GLCtex)
   O-Desmethylepigalantamine Glucuronide [extracellular space] <-> O-Desmethylepigalantamine Glucuronide [periplasm]

756. Glucuronate transport in via proton symport O-Desmethylepigalantamine Glucuronide, periplasmatic (ODSM_EGLTMN_GLCt2pp)
   H+ [periplasm] + O-Desmethylepigalantamine Glucuronide [periplasm] -> H+ [cytosol] + O-Desmethylepigalantamine Glucuronide [cytosol]

757. beta-glucuronidase reaction product export O-Desmethylepigalantamine, periplasmatic (ODSM_EGLTMNtepp)
   O-Desmethylepigalantamine [cytosol] -> O-Desmethylepigalantamine [periplasm]

758. O-Desmethylepigalantamine diffusion extracellular to periplasm (ODSM_EGLTMNtex)
   O-Desmethylepigalantamine [extracellular space] <-> O-Desmethylepigalantamine [periplasm]

759. O-Desmethylgalantamine Glucuronide diffusion extracellular to periplasm (ODSM_GLTMN_GLCtex)
   O-Desmethylgalantamine Glucuronide [extracellular space] <-> O-Desmethylgalantamine Glucuronide [periplasm]

760. Glucuronate transport in via proton symport O-Desmethylgalantamine Glucuronide, periplasmatic (ODSM_GLTMN_GLCt2pp)
   H+ [periplasm] + O-Desmethylgalantamine Glucuronide [periplasm] -> H+ [cytosol] + O-Desmethylgalantamine Glucuronide [cytosol]

761. beta-glucuronidase reaction product export O-Desmethylgalantamine, periplasmatic (ODSM_GLTMNtepp)
   O-Desmethylgalantamine [cytosol] -> O-Desmethylgalantamine [periplasm]

762. O-Desmethylgalantamine diffusion extracellular to periplasm (ODSM_GLTMNtex)
   O-Desmethylgalantamine [extracellular space] <-> O-Desmethylgalantamine [periplasm]

763. Etravarine Monohydroxylated Glucuronide (M7) diffusion extracellular to periplasm (OH_ETR_GLCtex)
   Etravarine Monohydroxylated Glucuronide (M7) [extracellular space] <-> Etravarine Monohydroxylated Glucuronide (M7) [periplasm]

764. Glucuronate transport in via proton symport Etravarine Monohydroxylated Glucuronide (M7), periplasmatic (OH_ETR_GLCt2pp)
   H+ [periplasm] + Etravarine Monohydroxylated Glucuronide (M7) [periplasm] -> H+ [cytosol] + Etravarine Monohydroxylated Glucuronide (M7) [cytosol]

765. beta-glucuronidase reaction product export Etravarine Monohydroxylated (M1  M2  M3), periplasmatic (OH_ETRtepp)
   Etravarine Monohydroxylated (M1, M2, M3) [cytosol] -> Etravarine Monohydroxylated (M1, M2, M3) [periplasm]

766. Etravarine Monohydroxylated (M1, M2, M3) diffusion extracellular to periplasm (OH_ETRtex)
   Etravarine Monohydroxylated (M1, M2, M3) [extracellular space] <-> Etravarine Monohydroxylated (M1, M2, M3) [periplasm]

767. Phenobarbital O-Glucuronide diffusion extracellular to periplasm (OH_PBL_GLCtex)
   Phenobarbital O-Glucuronide [extracellular space] <-> Phenobarbital O-Glucuronide [periplasm]

768. Glucuronate transport in via proton symport Phenobarbital O-Glucuronide, periplasmatic (OH_PBL_GLCt2pp)
   H+ [periplasm] + Phenobarbital O-Glucuronide [periplasm] -> H+ [cytosol] + Phenobarbital O-Glucuronide [cytosol]

769. beta-glucuronidase reaction product export P-Hydroxyphenobarbital, periplasmatic (OH_PBLtepp)
   P-Hydroxyphenobarbital [cytosol] -> P-Hydroxyphenobarbital [periplasm]

770. P-Hydroxyphenobarbital diffusion extracellular to periplasm (OH_PBLtex)
   P-Hydroxyphenobarbital [extracellular space] <-> P-Hydroxyphenobarbital [periplasm]

771. Oxalate secretion by diffusion, periplasmatic (OXAtepp)
   oxalate(2-) [cytosol] -> oxalate(2-) [periplasm]

772. oxalate(2-) diffusion extracellular to periplasm (OXAtex)
   oxalate(2-) [extracellular space] <-> oxalate(2-) [periplasm]

773. Lead diffusion extracellular to periplasm (PBtex)
   Lead [extracellular space] <-> Lead [periplasm]

774. Lead (Pb+2) ABC transporter, periplasmatic (PBtpp)
   ATP [cytosol] + H2O [cytosol] + Lead [cytosol] -> ADP [cytosol] + H+ [cytosol] + Lead [periplasm] + phosphate [cytosol]

775. Protoheme diffusion extracellular to periplasm (PHEMEtex)
   Protoheme [extracellular space] <-> Protoheme [periplasm]

776. Heme transport via ABC system, periplasmatic (HEMEtipp)
   ATP [cytosol] + H2O [cytosol] + Protoheme [periplasm] -> ADP [cytosol] + H+ [cytosol] + Protoheme [cytosol] + phosphate [cytosol]

777. L-phenylalanine diffusion extracellular to periplasm (PHE_Ltex)
   L-phenylalanine [extracellular space] <-> L-phenylalanine [periplasm]

778. L-phenylalanine reversible transport via proton symport, periplasmatic (PHEt2rpp)
   H+ [periplasm] + L-phenylalanine [periplasm] <-> H+ [cytosol] + L-phenylalanine [cytosol]

779. 3-(3-Hydroxyphenyl)Propionate Glucuronide diffusion extracellular to periplasm (PHPPA_GLCtex)
   3-(3-Hydroxyphenyl)Propionate Glucuronide [extracellular space] <-> 3-(3-Hydroxyphenyl)Propionate Glucuronide [periplasm]

780. Glucuronate transport in via proton symport 3-(3-Hydroxyphenyl)Propionate Glucuronide, periplasmatic (PHPPA_GLCt2pp)
   H+ [periplasm] + 3-(3-Hydroxyphenyl)Propionate Glucuronide [periplasm] -> H+ [cytosol] + 3-(3-Hydroxyphenyl)Propionate Glucuronide [cytosol]

781. beta-glucuronidase reaction product export 3-(3-hydroxyphenyl)propionate, periplasmatic (PHPPAtepp)
   p-hydroxyphenylpropionic acid [cytosol] -> p-hydroxyphenylpropionic acid [periplasm]

782. p-hydroxyphenylpropionic acid diffusion extracellular to periplasm (PHPPAtex)
   p-hydroxyphenylpropionic acid [extracellular space] <-> p-hydroxyphenylpropionic acid [periplasm]

783. Phenacetin Glucuronide diffusion extracellular to periplasm (PHTN_GLCtex)
   Phenacetin Glucuronide [extracellular space] <-> Phenacetin Glucuronide [periplasm]

784. Glucuronate transport in via proton symport Phenacetin Glucuronide, periplasmatic (PHTN_GLCt2pp)
   H+ [periplasm] + Phenacetin Glucuronide [periplasm] -> H+ [cytosol] + Phenacetin Glucuronide [cytosol]

785. phosphate transport via ABC system, periplasmatic (PIabcpp)
   ATP [cytosol] + H2O [cytosol] + phosphate [periplasm] -> ADP [cytosol] + H+ [cytosol] + 2 phosphate [cytosol]

786. PIt6b irreversible, periplasmatic (PIt6bipp)
   H+ [periplasm] + phosphate [periplasm] -> H+ [cytosol] + phosphate [cytosol]

787. PIt7ir, periplasmatic (PIt7irpp)
   3 Sodium [periplasm] + phosphate [periplasm] -> 3 Sodium [cytosol] + phosphate [cytosol]

788. hydrogenphosphate diffusion extracellular to periplasm (PItex)
   phosphate [extracellular space] <-> phosphate [periplasm]

789. (R)-Pantothenate diffusion extracellular to periplasm (PNTO_Rtex)
   (R)-Pantothenate [extracellular space] <-> (R)-Pantothenate [periplasm]

790. Pantothenate sodium symporter, periplasmatic (PNTOt4pp)
   Sodium [periplasm] + (R)-Pantothenate [periplasm] -> Sodium [cytosol] + (R)-Pantothenate [cytosol]

791. Propionate transport via proton symport reversible, periplasmatic (PPAt2rpp)
   H+ [cytosol] + Propionate [cytosol] <-> H+ [periplasm] + Propionate [periplasm]

792. propionate diffusion extracellular to periplasm (PPAtex)
   Propionate [extracellular space] <-> Propionate [periplasm]

793. Diphosphate exporter, periplasmatic (PPItepp)
   Diphosphate [cytosol] -> Diphosphate [periplasm]

794. Diphosphate diffusion extracellular to periplasm (PPItex)
   Diphosphate [extracellular space] <-> Diphosphate [periplasm]

795. Phenylpropanoate diffusion extracellular to periplasm (PPPNtex)
   Phenylpropanoate [extracellular space] <-> Phenylpropanoate [periplasm]

796. 3-phenylpropionate transport via proton symport, reversible, periplasmatic (PPPNt2rpp)
   H+ [periplasm] + Phenylpropanoate [periplasm] <-> H+ [cytosol] + Phenylpropanoate [cytosol]

797. Probenecid Acyl Beta-D-Glucuronide diffusion extracellular to periplasm (PROB_GLCtex)
   Probenecid Acyl Beta-D-Glucuronide [extracellular space] <-> Probenecid Acyl Beta-D-Glucuronide [periplasm]

798. Glucuronate transport in via proton symport Probenecid Acyl Beta-D-Glucuronide, periplasmatic (PROB_GLCt2pp)
   H+ [periplasm] + Probenecid Acyl Beta-D-Glucuronide [periplasm] -> H+ [cytosol] + Probenecid Acyl Beta-D-Glucuronide [cytosol]

799. beta-glucuronidase reaction product export Probenecid, periplasmatic (PROBtepp)
   Probenecid [cytosol] -> Probenecid [periplasm]

800. Probenecid diffusion extracellular to periplasm (PROBtex)
   Probenecid [extracellular space] <-> Probenecid [periplasm]

801. Prontosil Glucuronide diffusion extracellular to periplasm (PRONT_GLCtex)
   Prontosil Glucuronide [extracellular space] <-> Prontosil Glucuronide [periplasm]

802. Glucuronate transport in via proton symport Prontosil Glucuronide, periplasmatic (PRONT_GLCt2pp)
   H+ [periplasm] + Prontosil Glucuronide [periplasm] -> H+ [cytosol] + Prontosil Glucuronide [cytosol]

803. beta-glucuronidase reaction product export Prontosil, periplasmatic (PRONTtepp)
   Prontosil [cytosol] -> Prontosil [periplasm]

804. Prontosil diffusion extracellular to periplasm (PRONTtex)
   Prontosil [extracellular space] <-> Prontosil [periplasm]

805. Propranolol Glucuronide diffusion extracellular to periplasm (PROPL_GLCtex)
   Propranolol Glucuronide [extracellular space] <-> Propranolol Glucuronide [periplasm]

806. Glucuronate transport in via proton symport Propranolol Glucuronide, periplasmatic (PROPL_GLCt2pp)
   H+ [periplasm] + Propranolol Glucuronide [periplasm] -> H+ [cytosol] + Propranolol Glucuronide [cytosol]

807. beta-glucuronidase reaction product export Propranolol, periplasmatic (PROPLtepp)
   Propranolol [cytosol] -> Propranolol [periplasm]

808. Propranolol diffusion extracellular to periplasm (PROPLtex)
   Propranolol [extracellular space] <-> Propranolol [periplasm]

809. L-proline diffusion extracellular to periplasm (PRO_Ltex)
   L-proline [extracellular space] <-> L-proline [periplasm]

810. Transport of Proline via Pat4, periplasmatic (PROPAT4tepp)
   L-proline [periplasm] <-> L-proline [cytosol]

811. L-proline transport via ABC system, periplasmatic (PROabcpp)
   ATP [cytosol] + H2O [cytosol] + L-proline [periplasm] -> ADP [cytosol] + H+ [cytosol] + phosphate [cytosol] + L-proline [cytosol]

812. L proline transport in via proton symport, periplasmatic (PROt2pp)
   H+ [periplasm] + L-proline [periplasm] -> H+ [cytosol] + L-proline [cytosol]

813. Na+/Proline-L Symporter, periplasmatic (PROt4pp)
   Sodium [periplasm] + L-proline [periplasm] -> Sodium [cytosol] + L-proline [cytosol]

814. Paroxetine Mii Glucuronide diffusion extracellular to periplasm (PRX_MII_GLCtex)
   Paroxetine Mii Glucuronide [extracellular space] <-> Paroxetine Mii Glucuronide [periplasm]

815. Glucuronate transport in via proton symport Paroxetine Mii Glucuronide, periplasmatic (PRX_MII_GLCt2pp)
   H+ [periplasm] + Paroxetine Mii Glucuronide [periplasm] -> H+ [cytosol] + Paroxetine Mii Glucuronide [cytosol]

816. beta-glucuronidase reaction product export Paroxetine Mii, periplasmatic (PRX_MIItepp)
   Paroxetine Mii [cytosol] -> Paroxetine Mii [periplasm]

817. Paroxetine Mii diffusion extracellular to periplasm (PRX_MIItex)
   Paroxetine Mii [extracellular space] <-> Paroxetine Mii [periplasm]

818. Paroxetine Mi Glucuronide diffusion extracellular to periplasm (PRX_MI_GLCtex)
   Paroxetine Mi Glucuronide [extracellular space] <-> Paroxetine Mi Glucuronide [periplasm]

819. Glucuronate transport in via proton symport Paroxetine Mi Glucuronide, periplasmatic (PRX_MI_GLCt2pp)
   H+ [periplasm] + Paroxetine Mi Glucuronide [periplasm] -> H+ [cytosol] + Paroxetine Mi Glucuronide [cytosol]

820. beta-glucuronidase reaction product export Paroxetine Mi, periplasmatic (PRX_MItepp)
   Paroxetine Mi [cytosol] -> Paroxetine Mi [periplasm]

821. Paroxetine Mi diffusion extracellular to periplasm (PRX_MItex)
   Paroxetine Mi [extracellular space] <-> Paroxetine Mi [periplasm]

822. Putrescine diffusion extracellular to periplasm (PTRCtex)
   Putrescine [extracellular space] <-> Putrescine [periplasm]

823. Putrescine-ABC transport, periplasmatic (PTRCabcpp), EC 3.6.3.31
   ATP [cytosol] + H2O [cytosol] + Putrescine [periplasm] -> ADP [cytosol] + H+ [cytosol] + phosphate [cytosol] + Putrescine [cytosol]

824. putrescine transport in via proton symport, periplasmatic (PTRCt2pp)
   H+ [periplasm] + Putrescine [periplasm] -> H+ [cytosol] + Putrescine [cytosol]

825. pitavastatin-glucuronide diffusion extracellular to periplasm (PTVSTGLUCtex)
   pitavastatin-glucuronide [extracellular space] <-> pitavastatin-glucuronide [periplasm]

826. Glucuronate transport in via proton symport pitavastatin-glucuronide, periplasmatic (PTVSTGLUCt2pp)
   H+ [periplasm] + pitavastatin-glucuronide [periplasm] -> H+ [cytosol] + pitavastatin-glucuronide [cytosol]

827. beta-glucuronidase reaction product export pitavastatin, periplasmatic (PTVSTtepp)
   pitavastatin [cytosol] -> pitavastatin [periplasm]

828. pitavastatin diffusion extracellular to periplasm (PTVSTtex)
   pitavastatin [extracellular space] <-> pitavastatin [periplasm]

829. pravastatin glucuronide diffusion extracellular to periplasm (PVSGLUCtex)
   pravastatin glucuronide [extracellular space] <-> pravastatin glucuronide [periplasm]

830. Glucuronate transport in via proton symport pravastatin glucuronide, periplasmatic (PVSGLUCt2pp)
   H+ [periplasm] + pravastatin glucuronide [periplasm] -> H+ [cytosol] + pravastatin glucuronide [cytosol]

831. beta-glucuronidase reaction product export pravastatin, periplasmatic (PVStepp)
   pravastatin [cytosol] -> pravastatin [periplasm]

832. pravastatin diffusion extracellular to periplasm (PVStex)
   pravastatin [extracellular space] <-> pravastatin [periplasm]

833. pyruvate diffusion extracellular to periplasm (PYRtex)
   Pyruvate [extracellular space] <-> Pyruvate [periplasm]

834. Lactam N-Glucuronide Of R406 diffusion extracellular to periplasm (R406_GLCtex)
   Lactam N-Glucuronide Of R406 [extracellular space] <-> Lactam N-Glucuronide Of R406 [periplasm]

835. Glucuronate transport in via proton symport Lactam N-Glucuronide Of R406, periplasmatic (R406_GLCt2pp)
   H+ [periplasm] + Lactam N-Glucuronide Of R406 [periplasm] -> H+ [cytosol] + Lactam N-Glucuronide Of R406 [cytosol]

836. beta-glucuronidase reaction product export R406, periplasmatic (R406tepp)
   R406 [cytosol] -> R406 [periplasm]

837. R406 diffusion extracellular to periplasm (R406tex)
   R406 [extracellular space] <-> R406 [periplasm]

838. Glucuronide R529 diffusion extracellular to periplasm (R529_GLCtex)
   Glucuronide R529 [extracellular space] <-> Glucuronide R529 [periplasm]

839. Glucuronate transport in via proton symport Glucuronide R529, periplasmatic (R529_GLCt2pp)
   H+ [periplasm] + Glucuronide R529 [periplasm] -> H+ [cytosol] + Glucuronide R529 [cytosol]

840. beta-glucuronidase reaction product export R529, periplasmatic (R529tepp)
   R529 [cytosol] -> R529 [periplasm]

841. R529 diffusion extracellular to periplasm (R529tex)
   R529 [extracellular space] <-> R529 [periplasm]

842. regorafenib-N-?î?Ö-glucuronide diffusion extracellular to periplasm (REGFNB_GLCtex)
   regorafenib-N-ß-glucuronide [extracellular space] <-> regorafenib-N-ß-glucuronide [periplasm]

843. Glucuronate transport in via proton symport regorafenib-glucuronide, periplasmatic (REGFNB_GLCt2pp)
   H+ [periplasm] + regorafenib-N-ß-glucuronide [periplasm] -> H+ [cytosol] + regorafenib-N-ß-glucuronide [cytosol]

844. beta-glucuronidase reaction product export regorafenib, periplasmatic (REGFNBtepp)
   Regorafenib [cytosol] -> Regorafenib [periplasm]

845. Regorafenib diffusion extracellular to periplasm (REGFNBtex)
   Regorafenib [extracellular space] <-> Regorafenib [periplasm]

846. Repaglinide Acyl-Beta-D-Glucuronide diffusion extracellular to periplasm (REP_GLCtex)
   Repaglinide Acyl-Beta-D-Glucuronide [extracellular space] <-> Repaglinide Acyl-Beta-D-Glucuronide [periplasm]

847. Glucuronate transport in via proton symport Repaglinide Acyl-Beta-D-Glucuronide, periplasmatic (REP_GLCt2pp)
   H+ [periplasm] + Repaglinide Acyl-Beta-D-Glucuronide [periplasm] -> H+ [cytosol] + Repaglinide Acyl-Beta-D-Glucuronide [cytosol]

848. beta-glucuronidase reaction product export Repaglinide, periplasmatic (REPtepp)
   Repaglinide [cytosol] -> Repaglinide [periplasm]

849. Repaglinide diffusion extracellular to periplasm (REPtex)
   Repaglinide [extracellular space] <-> Repaglinide [periplasm]

850. D-ribose diffusion extracellular to periplasm (RIB_Dtex)
   D-ribose [extracellular space] <-> D-ribose [periplasm]

851. D-ribose transport via ABC system, periplasmatic (RIBabcpp), EC 3.6.3.17
   ATP [cytosol] + H2O [cytosol] + D-ribose [periplasm] -> ADP [cytosol] + H+ [cytosol] + phosphate [cytosol] + D-ribose [cytosol]

852. D-ribose transport out via ABC system, periplasmatic (RIBABCtepp)
   ATP [cytosol] + H2O [cytosol] + D-ribose [cytosol] -> ADP [cytosol] + H+ [cytosol] + phosphate [cytosol] + D-ribose [periplasm]

853. L-Rhamnose diffusion extracellular to periplasm (RMNtex)
   L-Rhamnose [extracellular space] <-> L-Rhamnose [periplasm]

854. L-rhamnose transport via proton symport, periplasmatic (RMNt2pp)
   H+ [periplasm] + L-Rhamnose [periplasm] <-> H+ [cytosol] + L-Rhamnose [cytosol]

855. SKF 104557 Carbamyl Glucuronide diffusion extracellular to periplasm (RPN_104557_CB_GLCtex)
   SKF 104557 Carbamyl Glucuronide [extracellular space] <-> SKF 104557 Carbamyl Glucuronide [periplasm]

856. Glucuronate transport in via proton symport SKF 104557 Carbamyl Glucuronide, periplasmatic (RPN_104557_CB_GLCt2pp)
   H+ [periplasm] + SKF 104557 Carbamyl Glucuronide [periplasm] -> H+ [cytosol] + SKF 104557 Carbamyl Glucuronide [cytosol]

857. beta-glucuronidase reaction product export SKF 104557  (N-Despropyl Ropinirole), periplasmatic (RPN_104557tepp)
   SKF 104557 (N-Despropyl Ropinirole) [cytosol] -> SKF 104557 (N-Despropyl Ropinirole) [periplasm]